A KEGG organism pathway
Organism: Acidithiobacillus sp. M4-SHS-6 (Prokaryotes > Bacteria > other Pseudomonadota > Acidithiobacillus)
Genes are placed on KEGG's reference pathway by orthology. The organism may not use every step.
Only part of this genome's gene assignments is listed here.

[Genes]
glyA (ACJU26_14175): glycine hydroxymethyltransferase [K00600; EC 2.1.2.1]

The pathway described above: Folate transport and metabolism - Acidithiobacillus sp. M4-SHS-6
KEGG pathway acms04981
Class: Organismal Systems > Digestive system
